AGORA2 Escherichia coli EC4100B: Sphingolipid metabolism
Organism: Escherichia coli EC4100B
10 reactions and 6 genes.

1. N-Acetyl-D-galactosaminyl-(N-acetylneuraminyl)-D-galactosyl-D-glucosylceramide Hydrolase (AGAGGCERH)
   N-Acetyl-D-galactosaminyl-1,4-beta-N-acetylneuraminyl-2,3-alpha-D- galactosyl-1,4-beta-D-glucosylceramide + H2O <=> N-acetylneuraminate + GA2  (cytosol)
   Genes: WP_000871512.1

2. (N-Acetylneuraminyl)-D-galactosyl-D-glucosylceramide hydrolase (DGALGCH)
   beta-D-Galactosyl-1,4-beta-D-glucosylceramide + N-acetylneuraminate <=> alpha-N-acetylneuraminosyl-(2->3)-beta-D-galactosyl-(1->4)-beta-D-glucosylceramide(1-) + H2O  (cytosol)
   Genes: WP_000871512.1

3. beta-D-Galactosyl-1,4-beta-D-glucosylceramide galactohydrolase (BGBGCGH)
   beta-D-Galactosyl-1,4-beta-D-glucosylceramide + H2O <=> D-Galactose + D-glucosyl-N-acylsphingosine  (cytosol)
   Genes: ECOL_RS06685

4. beta-D-Galactosyl-1,4-beta-D-glucosylceramide galactohydrolase (BGSLGCGH)
   beta-D-Galactosyl-1,4-beta-D-glucosylceramide + H2O <=> beta D-Galactose + D-glucosyl-N-acylsphingosine  (cytosol)
   Genes: ECOL_RS06685

5. Sialidase, Cytosol (Neu2) (NEU21)
   N-acetylneuraminosyl-D-galactosyl-N-acetyl-D-galactosaminyl-(N-acetylneuraminosyl)-D-galactosyl-D-glucosylceramide dianion + H2O => N-acetylneuraminate + ganglioside GM1  (cytosol)
   Genes: WP_000871512.1

6. Serine C-Palmitoyltransferase (SERPT), EC 2.3.1.50
   H+ + Palmitoyl-CoA (n-C16:0CoA) + L-serine => (2S)-1-hydroxy-3-oxooctadecan-2-aminium + CO2 + CoA  (cytosol)
   Genes: WP_000184787.1
   KEGG R01281; MetaNetX MNXR104347

7. S-Adenosyl-L-Methionine:Methylethanolamine Phosphate N-Methyltransferase (r0788), EC 2.1.1.103
   N-methylethanolaminium phosphate(1-) + S-Adenosyl-L-methionine <=> Phosphodimethylethanolamine + S-Adenosyl-L-homocysteine + 2 H+  (cytosol)
   Genes: WP_000139039.1
   KEGG R06868; MetaNetX MNXR105385

8. S-Adenosyl-L-Methionine:Phosphodimethylethanolamine N-Methyltransferase (r0789), EC 2.1.1.103
   Phosphodimethylethanolamine + S-Adenosyl-L-methionine <=> S-Adenosyl-L-homocysteine + choline phosphate(1-)  (cytosol)
   Genes: WP_000139039.1
   KEGG R06869; MetaNetX MNXR105386

9. Sphingomyelin Phosphodiesterase (HMR_0795), EC 3.1.4.12
   H2O + sphingomyelin betaine => choline phosphate(1-) + N-acylsphingosine + H+  (cytosol)
   Genes: ECOL_RS12870

10. Sphingomyelin Synthase (Homo Sapiens) (SMS)
   N-acylsphingosine + Phosphatidylcholine => diglyceride + sphingomyelin betaine  (cytosol)
   Genes: WP_000461661.1
   MetaNetX MNXR104453